Pyrimidine metabolism in Clostridium botulinum A str. ATCC 3502
Subsystem of Path2Models BMID000000141940, a genome-scale metabolic model of Clostridium botulinum A str. ATCC 3502. It holds 81 reactions and 87 genes.
The model assigns no subsystems; reactions are grouped by the KEGG pathway of their KEGG reaction, so a group may be only a fragment of its pathway. Arrows are two-way because the pipeline did not curate directions.

1. ATP:UMP phosphotransferase (MNXR56029_i), EC 2.7.4.14, 2.7.4.22, 2.7.4.25, 2.7.4.4
   UDP + ADP <=> ATP + UMP(2-)  (intracellular)
   Genes: pyrH [CBO2433] or cmk [CBO1808] or MetaCyc_GJ72_2505_MONOMER or MetaCyc_GJ72_1868_MONOMER
   KEGG R00158

2. UMP:diphosphate phospho-alpha-D-ribosyltransferase (MNXR56037_i), EC 2.4.2.9
   uracil + 5-phosphoribosyl diphosphate <=> diphosphate(3-) + UMP(2-)  (intracellular)
   Genes: upp [CBO0145] or pyrR [CBO1478] or pyrR [CBO2821] or MetaCyc_GJ72_183_MONOMER or MetaCyc_GJ72_1539_MONOMER or MetaCyc_GJ72_2908_MONOMER
   KEGG R00966

3. Orotidine-5'-phosphate:diphosphate phospho-alpha-D-ribosyl-transferase (MNXR55810_i), EC 2.4.2.10
   orotate + 5-phosphoribosyl diphosphate <=> diphosphate(3-) + orotidine 5'-phosphate(3-)  (intracellular)
   Genes: pyrE [CBO3235] or MetaCyc_GJ72_3340_MONOMER
   KEGG R01870

4. orotidine-5'-phosphate carboxy-lyase (UMP-forming) (MNXR3967_i), EC 4.1.1.23
   H(+) + orotidine 5'-phosphate(3-) <=> CO(2) + UMP(2-)  (intracellular)
   Genes: pyrF [CBO3238] or MetaCyc_GJ72_3343_MONOMER
   KEGG R00965

5. N-Carbamoyl-beta-alanine amidohydrolase (MNXR5290_i), EC 3.5.1.6
   2 H(+) + H2O + N-carbamoyl-beta-alaninate <=> CO(2) + beta-alanine zwitterion + NH4(+)  (intracellular)
   KEGG R00905

6. UTP:ammonia ligase (ADP-forming) (MNXR1317_i), EC 6.3.4.2
   2 H(+) + CTP(3-) + ADP + phosphate <=> UTP (3-) + NH4(+) + ATP  (intracellular)
   Genes: CBO_RS00825 [CBO0132]
   KEGG R00571

7. Cytidine aminohydrolase (MNXR1374_i), EC 3.5.4.5
   H(+) + H2O + cytidine <=> NH4(+) + uridine  (intracellular)
   Genes: CBO_RS14445 [CBO2947] or MetaCyc_GJ72_41_MONOMER or MetaCyc_GJ72_184_MONOMER or MetaCyc_GJ72_304_MONOMER or MetaCyc_GJ72_3042_MONOMER
   KEGG R01878

8. Cytosine aminohydrolase (MNXR1306_i), EC 3.5.4.1
   H(+) + H2O + cytosine <=> NH4(+) + uracil  (intracellular)
   Genes: CBO_RS10140 [CBO2072] or MetaCyc_GJ72_2134_MONOMER
   KEGG R00974

9. dCMP aminohydrolase (MNXR1461_i), EC 3.5.4.12, 3.5.4.14
   H(+) + H2O + dCMP(2-) <=> NH4(+) + dUMP  (intracellular)
   Genes: CBO_RS00895 [CBO0146] or MetaCyc_GJ72_41_MONOMER or MetaCyc_GJ72_184_MONOMER
   KEGG R01663

10. 5,10-methylenetetrahydrofolate,NADPH:dUMP C-methyltransferase (MNXR16754_i), EC 2.1.1.148
   H(+) + (6R)-5,10-methylenetetrahydrofolate + dUMP + NADPH <=> dTMP + NADP(+) + (6S)-5,6,7,8-tetrahydrofolate  (intracellular)
   Genes: thyX [CBO3500] or MetaCyc_GJ72_3636_MONOMER
   KEGG R06613

11. 5,10-Methylenetetrahydrofolate:dUMP C-methyltransferase (MNXR5095_i), EC 2.1.1.45
   (6R)-5,10-methylenetetrahydrofolate + dUMP <=> dTMP + dihydrofolate(2-)  (intracellular)
   Genes: CBO_RS03975 [CBO0768] or MetaCyc_GJ72_834_MONOMER
   KEGG R02101

12. ATP:dTMP phosphotransferase (MNXR55303_i), EC 2.7.4.12, 2.7.4.9
   dTDP + ADP <=> dTMP + ATP  (intracellular)
   Genes: CBO_RS00450 [CBO0054] or MetaCyc_GJ72_92_MONOMER
   KEGG R02094

13. Thymidylate 5'-phosphohydrolase (MNXR3878_i), EC 3.1.3.35, 3.1.3.5
   H2O + dTMP <=> thymidine + phosphate  (intracellular)
   Genes: surE [CBO0233]
   KEGG R01569

14. ATP:thymidine 5'-phosphotransferase (MNXR5091_i), EC 2.7.1.21
   H(+) + dTMP + ADP <=> ATP + thymidine  (intracellular)
   Genes: CBO_RS00845 [CBO0136] or MetaCyc_GJ72_174_MONOMER
   KEGG R01567

15. thymidine:phosphate deoxy-alpha-D-ribosyltransferase (MNXR5093_i), EC 2.4.2.2, 2.4.2.4
   thymidine + phosphate <=> thymine + 2-deoxy-alpha-D-ribose 1-phosphate(2-)  (intracellular)
   Genes: MetaCyc_GJ72_1924_MONOMER
   KEGG R01570

16. deoxyuridine:orthophosphate 2-deoxy-D-ribosyltransferase (MNXR1813_i), EC 2.4.2.1, 2.4.2.2, 2.4.2.23, 2.4.2.4
   2'-deoxyuridine + phosphate <=> uracil + 2-deoxy-alpha-D-ribose 1-phosphate(2-)  (intracellular)
   Genes: CBO_RS09135 [CBO1864] or MetaCyc_GJ72_1924_MONOMER
   KEGG R02484

17. uracil hydro-lyase (adding D-ribose 5-phosphate;pseudouridine-5'-phosphate-forming) (MNXR56054_i), EC 3.2.-.-, 4.2.1.70
   H2O + pseudouridine 5'-phosphate(2-) <=> uracil + D-ribose 5-phosphate  (intracellular)
   Genes: CBO_RS05910 [CBO1169] or MetaCyc_GJ72_1496_MONOMER or MetaCyc_GJ72_1538_MONOMER or MetaCyc_GJ72_1873_MONOMER or MetaCyc_GJ72_3077_MONOMER or MetaCyc_GJ72_3397_MONOMER
   KEGG R01055

18. 5,6-Dihydrouracil:NADP+ oxidoreductase (MNXR1810_i), EC 1.3.1.1, 1.3.1.2
   H(+) + uracil + NADPH <=> NADP(+) + 5,6-dihydrouracil  (intracellular)
   Genes: MetaCyc_GJ72_2906_MONOMER
   KEGG R00978

19. 5,6-Dihydrouracil amidohydrolase (MNXR1580_i), EC 3.5.2.2
   H2O + 5,6-dihydrouracil <=> H(+) + N-carbamoyl-beta-alaninate  (intracellular)
   Genes: hydA [CBO2886] or MetaCyc_GJ72_2977_MONOMER
   KEGG R02269

20. 5,6-Dihydrouracil:NAD+ oxidoreductase (MNXR5810_i), EC 1.3.1.1
   H(+) + NADH(2-) + uracil <=> 5,6-dihydrouracil + NAD(+)  (intracellular)
   Genes: MetaCyc_GJ72_2906_MONOMER
   KEGG R00977

21. (S)-dihydroorotate:NAD+ oxidoreductase (MNXR5700_i), EC 1.3.1.14, 1.3.3.2, 1.3.99.11
   H(+) + NADH(2-) + orotate <=> (S)-dihydroorotate + NAD(+)  (intracellular)
   Genes: CBO_RS15905 [CBO3236]
   KEGG R01869

22. (S)-dihydroorotate amidohydrolase (MNXR1576_i), EC 3.5.2.3
   H2O + (S)-dihydroorotate <=> H(+) + N-carbamoyl-L-aspartate(2-)  (intracellular)
   Genes: CBO_RS15920 [CBO3239] or MetaCyc_GJ72_3344_MONOMER
   KEGG R01993

23. carbamoyl-phosphate:L-aspartate carbamoyltransferase (MNXR856_i), EC 2.1.3.2
   H(+) + N-carbamoyl-L-aspartate(2-) + phosphate <=> carbamoyl phosphate(2-) + L-aspartate(1-)  (intracellular)
   Genes: CBO_RS15925 [CBO3240] or pyrB [CBO3241] or MetaCyc_GJ72_2976_MONOMER or MetaCyc_GJ72_3345_MONOMER or MetaCyc_GJ72_3346_MONOMER
   KEGG R01397

24. hydrogen-carbonate:L-glutamine amido-ligase (ADP-forming, carbamate-phosphorylating) (MNXR33037_i), EC 6.3.5.5
   H2O + 2 ATP + L-glutamine zwitterion + bicarbonate <=> 2 H(+) + carbamoyl phosphate(2-) + 2 ADP + L-glutamate + phosphate  (intracellular)
   Genes: CBO_RS13350 [CBO2723] or MetaCyc_GJ72_2808_MONOMER
   KEGG R00575

25. UTP:L-glutamine amido-ligase (ADP-forming) (MNXR32700_i), EC 6.3.4.2
   2 H(+) + CTP(3-) + ADP + L-glutamate + phosphate <=> UTP (3-) + H2O + ATP + L-glutamine zwitterion  (intracellular)
   Genes: CBO_RS00825 [CBO0132] or MetaCyc_GJ72_170_MONOMER
   KEGG R00573

26. UTP:RNA uridylyltransferase (MNXR59158_i), EC 2.7.7.48, 2.7.7.52, 2.7.7.6
   diphosphate(3-) + A 3'-phosphopolynucleotide <=> UTP (3-) + A 3'-phosphopolynucleotide  (intracellular)
   Genes: rpoZ [CBO2512A] or CBO_RS17080 [CBO3452] or rpoC [CBO3487] or rpoB [CBO3488]
   KEGG R00443

27. polyribonucleotide:phosphate uridylyltransferase (MNXR59153_i), EC 2.7.7.8
   UDP + A 3'-phosphopolynucleotide <=> A 3'-phosphopolynucleotide + phosphate  (intracellular)
   Genes: CBO_RS11790 [CBO2413]
   KEGG R00438

28. CTP:RNA cytidylyltransferase (DNA-directed) (MNXR59157_i), EC 2.7.7.48, 2.7.7.6
   A 3'-phosphopolynucleotide + CTP(3-) <=> diphosphate(3-) + A 3'-phosphopolynucleotide  (intracellular)
   Genes: rpoZ [CBO2512A] or CBO_RS17080 [CBO3452] or rpoC [CBO3487] or rpoB [CBO3488]
   KEGG R00442

29. polyribonucleotide:phosphate cytidylyltransferase (MNXR59155_i), EC 2.7.7.8
   CDP + A 3'-phosphopolynucleotide <=> A 3'-phosphopolynucleotide + phosphate  (intracellular)
   Genes: CBO_RS11790 [CBO2413]
   KEGG R00440

30. Deoxycytidine triphosphate:DNA deoxynucleotidyltransferase (DNA-directed) (MNXR14584_i), EC 2.7.7.7
   diphosphate(3-) + DNA <=> dCTP(3-) + DNA  (intracellular)
   Genes: dnaN [CBO0002] or dnaX [CBO0031] or CBO_RS00460 [CBO0056] or CBO_RS01455 [CBO0256] or CBO_RS11845 [CBO2423] or holA [CBO2968] or polA [CBO3014] or CBO_RS16685 [CBO3374] or CBO_RS18190 [CBOP01]
   KEGG R00377

31. dCTP:uridine 5'-phosphotransferase (MNXR59354_i), EC 2.7.1.48
   2 H(+) + dCDP + UMP(2-) <=> uridine + dCTP(3-)  (intracellular)
   Genes: CBO_RS01160 [CBO0196] or udk [CBO2554]
   KEGG R02327

32. dCTP:cytidine 5'-phosphotransferase (MNXR59359_i), EC 2.7.1.48
   2 H(+) + CMP + dCDP <=> cytidine + dCTP(3-)  (intracellular)
   Genes: CBO_RS01160 [CBO0196] or udk [CBO2554]
   KEGG R02371

33. ATP:cytidine 5'-phosphotransferase (MNXR1376_i), EC 2.7.1.-, 2.7.1.48, 2.7.1.76
   H(+) + CMP + ADP <=> ATP + cytidine  (intracellular)
   Genes: CBO_RS01160 [CBO0196] or udk [CBO2554]
   KEGG R00513

34. UTP:cytidine 5'-phosphotransferase (MNXR59163_i), EC 2.7.1.48
   2 H(+) + UDP + CMP <=> UTP (3-) + cytidine  (intracellular)
   Genes: CBO_RS01160 [CBO0196] or udk [CBO2554]
   KEGG R00516

35. GTP:cytidine 5'-phosphotransferase (MNXR55181_i), EC 2.7.1.-, 2.7.1.48
   H(+) + cytidine + GTP <=> H(+) + GDP(2-) + CMP  (intracellular)
   Genes: CBO_RS01160 [CBO0196] or udk [CBO2554]
   KEGG R00517

36. GTP:uridine 5'-phosphotransferase (MNXR56043_i), EC 2.7.1.48
   H(+) + uridine + GTP <=> H(+) + GDP(2-) + UMP(2-)  (intracellular)
   Genes: CBO_RS01160 [CBO0196] or udk [CBO2554] or MetaCyc_GJ72_243_MONOMER or MetaCyc_GJ72_2635_MONOMER
   KEGG R00968

37. ATP:uridine 5'-phosphotransferase (MNXR5306_i), EC 2.7.1.48
   H(+) + ADP + UMP(2-) <=> uridine + ATP  (intracellular)
   Genes: CBO_RS01160 [CBO0196] or udk [CBO2554] or MetaCyc_GJ72_243_MONOMER or MetaCyc_GJ72_2635_MONOMER
   KEGG R00964

38. UTP:uridine 5'-phosphotransferase (MNXR59210_i), EC 2.7.1.48
   2 H(+) + UDP + UMP(2-) <=> UTP (3-) + uridine  (intracellular)
   Genes: CBO_RS01160 [CBO0196] or udk [CBO2554]
   KEGG R00967

39. ITP:uridine 5'-phosphotransferase (MNXR56044_i), EC 2.7.1.48
   2 H(+) + UMP(2-) + IDP <=> uridine + ITP(3-)  (intracellular)
   Genes: CBO_RS01160 [CBO0196] or udk [CBO2554]
   KEGG R00970

40. ITP:cytidine 5'-phosphotransferase (MNXR59209_i), EC 2.7.1.48
   2 H(+) + CMP + IDP <=> cytidine + ITP(3-)  (intracellular)
   Genes: CBO_RS01160 [CBO0196] or udk [CBO2554]
   KEGG R00962

41. dATP:cytidine 5'-phosphotransferase (MNXR59265_i), EC 2.7.1.48
   H(+) + CMP + dADP <=> dATP + cytidine  (intracellular)
   Genes: CBO_RS01160 [CBO0196] or udk [CBO2554]
   KEGG R01548

42. dGTP:cytidine 5'-phosphotransferase (MNXR59318_i), EC 2.7.1.48
   2 H(+) + CMP + dGDP <=> cytidine + dGTP(3-)  (intracellular)
   Genes: CBO_RS01160 [CBO0196] or udk [CBO2554]
   KEGG R02091

43. dTTP:cytidine 5'-phosphotransferase (MNXR59319_i), EC 2.7.1.48
   2 H(+) + dTDP + CMP <=> cytidine + dTTP(3-)  (intracellular)
   Genes: CBO_RS01160 [CBO0196] or udk [CBO2554]
   KEGG R02096

44. dUTP:cytidine 5'-phosphotransferase (MNXR59360_i), EC 2.7.1.48
   2 H(+) + CMP + dUDP <=> cytidine + dUTP(3-)  (intracellular)
   Genes: CBO_RS01160 [CBO0196] or udk [CBO2554]
   KEGG R02372

45. Cytidine-5'-monophosphate phosphohydrolase (MNXR3877_i), EC 3.1.3.1, 3.1.3.2, 3.1.3.5
   H2O + CMP <=> cytidine + phosphate  (intracellular)
   Genes: surE [CBO0233]
   KEGG R00511

46. Cytidine:orthophosphate alpha-D-ribosyltransferase (MNXR4547_i), EC 2.4.2.2
   cytidine + phosphate <=> alpha-D-ribose 1-phosphate(2-) + cytosine  (intracellular)
   Genes: CBO_RS09130 [CBO1863]
   KEGG R02296

47. Cytidine ribohydrolase (MNXR57736_i), EC 3.2.2.1, 3.2.2.3, 3.2.2.8
   H2O + cytidine <=> beta-D-ribose + cytosine  (intracellular)
   Genes: CBO_RS09130 [CBO1863]
   KEGG R02137

48. Uridine:phosphate alpha-D-ribosyltransferase (MNXR4548_i), EC 2.4.2.2, 2.4.2.3
   uridine + phosphate <=> uracil + alpha-D-ribose 1-phosphate(2-)  (intracellular)
   Genes: MetaCyc_GJ72_1924_MONOMER
   KEGG R01876

49. dUTP:uridine 5'-phosphotransferase (MNXR59355_i), EC 2.7.1.48
   2 H(+) + dUDP + UMP(2-) <=> uridine + dUTP(3-)  (intracellular)
   Genes: CBO_RS01160 [CBO0196] or udk [CBO2554]
   KEGG R02332

50. 2'-Deoxyuridine 5'-triphosphate:oxydized-thioredoxin 2'-oxidoreductase (MNXR4651_i), EC 1.17.4.2
   thioredoxin disulfide + H2O + dUTP(3-) <=> UTP (3-) + thioredoxin  (intracellular)
   Genes: CBO_RS00640 [CBO0094]
   KEGG R02023

51. 2'-Deoxyuridine 5'-diphosphate:oxidized-thioredoxin 2'-oxidoreductase (MNXR55892_i), EC 1.17.4.1
   thioredoxin + UDP <=> thioredoxin disulfide + H2O + dUDP  (intracellular)
   Genes: CBO_RS13795 [CBO2813] or CBO_RS13800 [CBO2814] or MetaCyc_GJ72_2900_MONOMER or MetaCyc_GJ72_2901_MONOMER
   KEGG R02018

52. ATP:dUMP phosphotransferase (MNXR56041_i), EC 2.7.4.14, 2.7.4.22, 2.7.4.25, 2.7.4.4, 2.7.4.9, 2.7.4.-
   dUDP + ADP <=> dUMP + ATP  (intracellular)
   Genes: CBO_RS00450 [CBO0054]
   KEGG R02098

53. dUTP nucleotidohydrolase (MNXR1816_i), EC 3.6.1.19, 3.6.1.23
   H2O + dUTP(3-) <=> H(+) + diphosphate(3-) + dUMP  (intracellular)
   Genes: CBO_RS06215 [CBO1235] or CBO_RS16135 [CBO3261] or MetaCyc_GJ72_1302_MONOMER
   KEGG R02100

54. ATP:deoxyuridine 5'-phosphotransferase (MNXR1812_i), EC 2.7.1.21, 2.7.1.76
   H(+) + dUMP + ADP <=> ATP + 2'-deoxyuridine  (intracellular)
   Genes: CBO_RS00845 [CBO0136] or MetaCyc_GJ72_174_MONOMER
   KEGG R02099

55. Deoxycytidine aminohydrolase (MNXR1478_i), EC 3.5.4.14, 3.5.4.5
   H(+) + H2O + 2'-deoxycytidine <=> NH4(+) + 2'-deoxyuridine  (intracellular)
   Genes: CBO_RS14445 [CBO2947]
   KEGG R02485

56. 5-Methylcytosine aminohydrolase (MNXR9867_i), EC 3.5.4.1
   H(+) + H2O + 5-methylcytosine <=> NH4(+) + thymine  (intracellular)
   Genes: CBO_RS10140 [CBO2072]
   KEGG R01411

57. dCTP aminohydrolase (MNXR1475_i), EC 3.5.4.13, 3.5.4.14
   H(+) + H2O + dCTP(3-) <=> NH4(+) + dUTP(3-)  (intracellular)
   KEGG R02325

58. ATP:dUDP phosphotransferase (MNXR55763_i), EC 2.7.4.6
   H(+) + ATP + dUDP <=> dUTP(3-) + ADP  (intracellular)
   KEGG R02331

59. 5,6-Dihydrothymine:NADP+ oxidoreductase (MNXR1811_i), EC 1.3.1.2
   H(+) + thymine + NADPH <=> NADP(+) + 5,6-dihydrothymine  (intracellular)
   Genes: MetaCyc_GJ72_2906_MONOMER
   KEGG R01415

60. 5,6-Dihydrothymine amidohydrolase (MNXR55230_i), EC 3.5.2.2
   H2O + 5,6-dihydrothymine <=> H(+) + 3-ureido-isobutyrate  (intracellular)
   Genes: hydA [CBO2886] or MetaCyc_GJ72_2977_MONOMER
   KEGG R03055

61. 5,6-Dihydrothymine:NAD+ oxidoreductase (MNXR9422_i), EC 1.3.1.1
   H(+) + NADH(2-) + thymine <=> 5,6-dihydrothymine + NAD(+)  (intracellular)
   Genes: MetaCyc_GJ72_2906_MONOMER
   KEGG R01414

62. NADPH:oxidized-thioredoxin oxidoreductase (MNXR5117_i), EC 1.6.4.5, 1.8.1.9
   H(+) + thioredoxin disulfide + NADPH <=> thioredoxin + NADP(+)  (intracellular)
   Genes: trxB [CBO1254] or trxB [CBO1259] or CBO_RS16985 [CBO3433] or MetaCyc_GJ72_1324_MONOMER or MetaCyc_GJ72_1328_MONOMER or MetaCyc_GJ72_3566_MONOMER
   KEGG R02016

63. 2'-Deoxyuridine 5'-triphosphate:oxydized-thioredoxin 2'-oxidoreductase (MNXR4649_i), EC 1.17.4.2
   thioredoxin + CTP(3-) <=> thioredoxin disulfide + H2O + dCTP(3-)  (intracellular)
   Genes: CBO_RS00640 [CBO0094]
   KEGG R02022

64. ATP:dCDP phosphotransferase (MNXR55764_i), EC 2.7.4.6
   H(+) + ATP + dCDP <=> dCTP(3-) + ADP  (intracellular)
   KEGG R02326

65. 2'-Deoxycytidine diphosphate:oxidized-thioredoxin 2'-oxidoreductase (MNXR55890_i), EC 1.17.4.1
   thioredoxin + CDP <=> thioredoxin disulfide + H2O + dCDP  (intracellular)
   Genes: CBO_RS13795 [CBO2813] or CBO_RS13800 [CBO2814]
   KEGG R02024

66. ATP:dCMP phosphotransferase (MNXR55188_i), EC 2.7.4.14, 2.7.4.25, 2.7.4.-
   dCDP + ADP <=> dCMP(2-) + ATP  (intracellular)
   Genes: cmk [CBO1808] or MetaCyc_GJ72_1868_MONOMER
   KEGG R01665

67. 2'-Deoxycytidine 5'-monophosphate phosphohydrolase (MNXR3876_i), EC 3.1.3.-, 3.1.3.5
   H2O + dCMP(2-) <=> 2'-deoxycytidine + phosphate  (intracellular)
   Genes: surE [CBO0233]
   KEGG R01664

68. dCDP nucleotidohydrolase (MNXR55753_i), EC 3.6.1.12, 3.6.1.15, 3.6.1.19, 3.6.1.6, 3.6.1.9
   H2O + dCDP <=> H(+) + dCMP(2-) + phosphate  (intracellular)
   Genes: cmk [CBO1808]
   KEGG R01667

69. deoxythymidine triphosphate:DNA deoxynucleotidyltransferase (DNA-directed) (MNXR14585_i), EC 2.7.7.7
   diphosphate(3-) + DNA <=> dTTP(3-) + DNA  (intracellular)
   Genes: dnaN [CBO0002] or dnaX [CBO0031] or CBO_RS00460 [CBO0056] or CBO_RS01455 [CBO0256] or CBO_RS11845 [CBO2423] or holA [CBO2968] or polA [CBO3014] or CBO_RS16685 [CBO3374] or CBO_RS18190 [CBOP01]
   KEGG R00378

70. dTTP:uridine 5'-phosphotransferase (MNXR59320_i), EC 2.7.1.48
   2 H(+) + dTDP + UMP(2-) <=> uridine + dTTP(3-)  (intracellular)
   Genes: CBO_RS01160 [CBO0196] or udk [CBO2554]
   KEGG R02097

71. ATP:dTDP phosphotransferase (MNXR55761_i), EC 2.7.4.6
   H(+) + dTDP + ATP <=> dTTP(3-) + ADP  (intracellular)
   KEGG R02093

72. dATP:uridine 5'-phosphotransferase (MNXR59266_i), EC 2.7.1.48
   H(+) + dADP + UMP(2-) <=> dATP + uridine  (intracellular)
   Genes: CBO_RS01160 [CBO0196] or udk [CBO2554]
   KEGG R01549

73. dGTP:uridine 5'-phosphotransferase (MNXR59295_i), EC 2.7.1.48
   2 H(+) + dGDP + UMP(2-) <=> uridine + dGTP(3-)  (intracellular)
   Genes: CBO_RS01160 [CBO0196] or udk [CBO2554]
   KEGG R01880

74. Uridine 5'-monophosphate phosphohydrolase (MNXR3875_i), EC 3.1.3.1, 3.1.3.2, 3.1.3.25, 3.1.3.31, 3.1.3.5, 3.1.4.16
   H2O + UMP(2-) <=> uridine + phosphate  (intracellular)
   Genes: surE [CBO0233]
   KEGG R00963

75. Uridine triphosphate pyrophosphohydrolase (MNXR3903_i), EC 3.1.3.31, 3.1.4.1, 3.6.1.19, 3.6.1.23, 3.6.1.8, 3.6.1.9
   H(+) + diphosphate(3-) + UMP(2-) <=> UTP (3-) + H2O  (intracellular)
   Genes: CBO_RS16135 [CBO3261]
   KEGG R00662

76. ATP:UDP phosphotransferase (MNXR55759_i), EC 2.7.4.6
   H(+) + UDP + ATP <=> UTP (3-) + ADP  (intracellular)
   KEGG R00156

77. (S)-dihydroorotate:fumarate oxidoreductase (MNXR9364_i), EC 1.3.98.1
   orotate + succinate(2-) <=> (S)-dihydroorotate + fumarate(2-)  (intracellular)
   Genes: CBO_RS15905 [CBO3236] or MetaCyc_GJ72_3341_MONOMER
   KEGG R01867

78. (S)-dihydroorotate:quinone oxidoreductase (MNXR59294_i), EC 1.3.5.2
   orotate + a quinol <=> a quinone + (S)-dihydroorotate  (intracellular)
   Genes: CBO_RS15905 [CBO3236]
   KEGG R01868

79. ATP:CMP phosphotransferase (MNXR55182_i), EC 2.7.4.14, 2.7.4.25, 2.7.4.3
   CDP + ADP <=> ATP + CMP  (intracellular)
   Genes: cmk [CBO1808] or MetaCyc_GJ72_1868_MONOMER
   KEGG R00512

80. ATP:pseudouridine 5'-phosphotransferase (MNXR8046_i), EC 2.7.1.83
   H(+) + pseudouridine 5'-phosphate(2-) + ADP <=> ATP + pseudouridine  (intracellular)
   Genes: CBO_RS05905 [CBO1168]
   KEGG R03315

81. ATP:CDP phosphotransferase (MNXR55760_i), EC 2.7.4.3, 2.7.4.6
   H(+) + CDP + ATP <=> CTP(3-) + ADP  (intracellular)
   KEGG R00570